One subsystem of Bacteroides_34 (cgj-tang/MAMBO_MCMC_run), a genome-scale metabolic model of an organism or community that the file does not name: 14 reactions and 18 genes.
The model file names no subsystems; reactions are grouped by the subsystem or pathway that their identifiers have in BiGG, VMH, KEGG or MetaCyc, so a group may be only a fragment of its pathway.

1. D-Galacturonate ketol-isomerase, EC 5.3.1.12
   D-Galacturonate <=> D-Tagaturonate  (cytosol_0)
   Genes: kb|g.2291.peg.1895

2. D-Altronate:NAD+ 3-oxidoreductase, EC 1.1.1.58
   NAD + D-Altronate <=> NADH + H+ + D-Tagaturonate  (cytosol_0)
   Genes: kb|g.2291.peg.1618

3. D-mannonate hydro-lyase, EC 4.2.1.8
   D-Mannonate => H2O + 2-keto-3-deoxygluconate  (cytosol_0)
   Genes: (kb|g.2291.peg.3257) or (kb|g.2291.peg.343) or (kb|g.2291.peg.244) or (kb|g.2291.peg.319) or (kb|g.2291.peg.2711)

4. ATP:D-ribulose 5-phosphotransferase, EC 2.7.1.16, 2.7.1.47
   ATP + D-Ribulose <=> ADP + D-Ribulose5-phosphate  (cytosol_0)
   Genes: kb|g.2291.peg.2044

5. ATP:L-rhamnulose 1-phosphotransferase, EC 2.7.1.5
   ATP + L-Lyxulose <=> ADP + L-Xylulose 1-phosphate  (cytosol_0)
   Genes: kb|g.2291.peg.878

6. D-Mannonate:NAD+ 5-oxidoreductase, EC 1.1.1.57
   NAD + D-Mannonate <=> NADH + H+ + D-Fructuronate  (cytosol_0)
   Genes: kb|g.2291.peg.2618

7. D-Glucuronate ketol-isomerase, EC 5.3.1.12
   Glucuronate <=> D-Fructuronate  (cytosol_0)
   Genes: kb|g.2291.peg.1895

8. L-Arabitol:NADP+ 1-oxidoreductase, EC 1.1.1.21
   NADP + L-Lyxitol <=> NADPH + H+ + L-Arabinose  (cytosol_0)
   Genes: (kb|g.2291.peg.1517) or (kb|g.2291.peg.1670)

9. L-Arabinose ketol-isomerase, EC 5.3.1.4
   L-Arabinose <=> L-Ribulose  (cytosol_0)
   Genes: kb|g.2291.peg.2170

10. ATP:L-ribulose 5-phosphotransferase, EC 2.7.1.16
   ATP + L-Ribulose <=> ADP + L-ribulose-5-phosphate  (cytosol_0)
   Genes: kb|g.2291.peg.2044

11. L-ribulose-5-phosphate 4-epimerase, EC 5.1.3.4
   L-ribulose-5-phosphate <=> D-Xylulose5-phosphate  (cytosol_0)
   Genes: kb|g.2291.peg.2100

12. ATP:D-xylulose 5-phosphotransferase, EC 2.7.1.17
   ATP + D-Lyxulose <=> ADP + D-Xylulose5-phosphate  (cytosol_0)
   Genes: kb|g.2291.peg.797

13. D-Xylose ketol-isomerase, EC 5.3.1.5
   Xylose <=> D-Lyxulose  (cytosol_0)
   Genes: kb|g.2291.peg.953

14. UDPglucose:NAD+ oxidoreductase, EC 1.1.1.22
   H2O + 2 NAD + UDP-glucose <=> 2 NADH + 3 H+ + UDPglucuronate  (cytosol_0)
   Genes: (kb|g.2291.peg.3421) or (kb|g.2291.peg.4071)

Genes: kb|g.2291.peg.797, kb|g.2291.peg.2044, kb|g.2291.peg.1895, kb|g.2291.peg.2170, kb|g.2291.peg.3257, kb|g.2291.peg.343, kb|g.2291.peg.244, kb|g.2291.peg.319, kb|g.2291.peg.2711, kb|g.2291.peg.878, kb|g.2291.peg.2618, kb|g.2291.peg.1618, kb|g.2291.peg.2100, kb|g.2291.peg.1517, kb|g.2291.peg.1670, kb|g.2291.peg.953, kb|g.2291.peg.3421, kb|g.2291.peg.4071

Subsystem: Pentose and glucuronate interconversions